Pathway: Chloroalkane and chloroalkene degradation - Mannheimia varigena USDA-ARS-USMARC-1388
KEGG pathway mve00625
Organism: Mannheimia varigena USDA-ARS-USMARC-1388 (Prokaryotes > Bacteria > other Gammaproteobacteria > Mannheimia)
The steps and any description are KEGG's general ones. This genome's genes are matched to them by orthology.
Only part of this genome's gene assignments is listed here.
Class: Metabolism > Xenobiotics biodegradation and metabolism

Reactions
  Chloroacetaldehyde => Chloroacetic acid. Chloroacetaldehyde + NAD+ + H2O <=> Chloroacetic acid + NADH + H+ (R05286, EC 1.2.1.3). Catalysed by aldehyde dehydrogenase (NAD+): X875_3380.
  trans-3-Chloro-2-propene-1-ol => trans-3-Chloroallyl aldehyde. trans-3-Chloro-2-propene-1-ol + NAD+ <=> trans-3-Chloroallyl aldehyde + NADH + H+ (R05233, EC 1.1.1.1). Catalysed by acetaldehyde dehydrogenase / alcohol dehydrogenase: X875_5990.
  trans-3-Chloroallyl aldehyde => trans-3-Chloroacrylic acid. trans-3-Chloroallyl aldehyde + H2O <=> trans-3-Chloroacrylic acid + 2 H+ (R05237, EC 1.2.1.3). Catalysed by aldehyde dehydrogenase (NAD+): X875_3380.
  cis-3-Chloro-2-propene-1-ol => cis-3-Chloroallyl aldehyde. cis-3-Chloro-2-propene-1-ol + NAD+ <=> cis-3-Chloroallyl aldehyde + NADH + H+ (R05234, EC 1.1.1.1). Catalysed by acetaldehyde dehydrogenase / alcohol dehydrogenase: X875_5990.
  cis-3-Chloroallyl aldehyde => cis-3-Chloroacrylic acid. cis-3-Chloroallyl aldehyde + H2O <=> cis-3-Chloroacrylic acid + 2 H+ (R05238, EC 1.2.1.3). Catalysed by aldehyde dehydrogenase (NAD+): X875_3380.
